Purine and Pyrimidine Biosynthesis in an organism that the file does not name
Subsystem of combine_halo_meta100_iJO1366_gap_fill_with_core_biomass_without_missing_genes (Halo-GEM), a genome-scale metabolic model of an organism that the file does not name. It holds 22 reactions and 19 genes.

1. Adenylosuccinate synthase, EC 6.3.4.4
   GTP + IMP + L-aspartate -> adenylo-succinate + GDP + 2 H+ + phosphate  (cytosol)
   Genes: g0425

2. Adenylsuccinate lyase, EC 4.3.2.2
   adenylo-succinate <-> AMP + fumarate  (cytosol)
   Genes: g3075

3. Adenylosuccinate lyase, EC 4.3.2.2
   5'-phosphoribosyl-4-(N-succinocarboxamide)-5-aminoimidazole <-> 5-amino-1-(5-phospho-D-ribosyl)imidazole-4-carboxamide + fumarate  (cytosol)
   Genes: g3075

4. Phosphoribosylaminoimidazolecarboxamide formyltransferase, EC 2.1.2.3
   10-Formyltetrahydrofolate + 5-amino-1-(5-phospho-D-ribosyl)imidazole-4-carboxamide <-> 5-formamido-1-(5-phospho-D-ribosyl)-imidazole-4-carboxamide + Tetrahydrofolate  (cytosol)
   Genes: g0083

5. IMP cyclohydrolase, EC 2.1.2.3, 3.5.4.10
   IMP + H2O <-> 5-formamido-1-(5-phospho-D-ribosyl)-imidazole-4-carboxamide  (cytosol)
   Genes: g0083

6. Phosphoribosylglycinamide formyltransferase, EC 2.1.2.2
   10-Formyltetrahydrofolate + N1-(5-phospho-beta-D-ribosyl)glycinamide <-> N2-formyl-N1-(5-phospho-beta-D-ribosyl)glycinamide + H+ + Tetrahydrofolate  (cytosol)
   Genes: g3655

7. Phosphoribosylformylglycinamidine synthase, EC 6.3.5.3
   N2-formyl-N1-(5-phospho-beta-D-ribosyl)glycinamide + ATP + L-glutamine + H2O -> ADP + L-glutamate + H+ + phosphate + 2-(Formamido)-N1-(5-phospho-D-ribosyl)acetamidine  (cytosol)
   Genes: g1179

8. Phosphoribosylaminoimidazole synthase, EC 6.3.3.1
   ATP + 2-(Formamido)-N1-(5-phospho-D-ribosyl)acetamidine -> ADP + 2 H+ + phosphate + 5-amino-1-(5-phospho-D-ribosyl)imidazole  (cytosol)
   Genes: g3656

9. Phosphoribosylaminoimidazole carboxylase, EC 6.3.4.18
   ATP + carbonic acid + 5-amino-1-(5-phospho-D-ribosyl)imidazole -> ADP + N5-carboxyaminoimidazole ribonucleotide + H+ + phosphate  (cytosol)
   Genes: g0745

10. Phosphoribosylaminoimidazole carboxylase (mutase rxn), EC 5.4.99.18
   5-amino-1-(5-phospho-D-ribosyl)imidazole-4-carboxylate <-> N5-carboxyaminoimidazole ribonucleotide  (cytosol)
   Genes: g0746

11. Aspartate carbamoyltransferase, EC 2.1.3.2
   carbamoyl phosphate + L-aspartate -> N-carbamoyl-L-aspartate + H+ + phosphate  (cytosol)
   Genes: g1968

12. Dihydroorotase, EC 3.5.2.3
   (S)-dihydroorotate + H2O <-> N-carbamoyl-L-aspartate + H+  (cytosol)
   Genes: g3917 or g1968

13. CTP synthase (glutamine), EC 6.3.4.2
   ATP + L-glutamine + UTP + H2O -> ADP + CTP + L-glutamate + 2 H+ + phosphate  (cytosol)
   Genes: g2688

14. Dihydoorotic acid dehydrogenase (quinone8)
   (S)-dihydroorotate + Ubiquinone-8 -> ubiquinol-8 + orotate  (cytosol)
   Genes: g3093

15. Orotate phosphoribosyltransferase, EC 2.4.2.10
   orotidine 5'-phosphate + diphosphate <-> orotate + 5-phospho-alpha-D-ribose 1-diphosphate  (cytosol)
   Genes: g1872

16. Glutamine phosphoribosyldiphosphate amidotransferase, EC 2.4.2.14
   L-glutamine + 5-phospho-alpha-D-ribose 1-diphosphate + H2O -> 5-phospho-beta-D-ribosylamine + L-glutamate + diphosphate  (cytosol)
   Genes: g3642

17. Phosphoribosylglycinamide synthase, EC 6.3.4.13
   5-phospho-beta-D-ribosylamine + ATP + glycine <-> N1-(5-phospho-beta-D-ribosyl)glycinamide + ADP + H+ + phosphate  (cytosol)
   Genes: g0687

18. Dihydroorotic acid (menaquinone-8)
   Menaquinone 8 + (S)-dihydroorotate -> orotate + menaquinol-8  (cytosol)
   Genes: g3093

19. IMP dehydrogenase, EC 1.1.1.205
   IMP + NAD+ + H2O -> NADH + H+ + XMP  (cytosol)
   Genes: g2741

20. GMP synthase, EC 6.3.5.2
   ATP + L-glutamine + H2O + XMP -> AMP + L-glutamate + GMP + diphosphate + 2 H+  (cytosol)
   Genes: g2742

21. Orotidine-5'-phosphate decarboxylase, EC 4.1.1.23
   orotidine 5'-phosphate + H+ -> CO2 + UMP  (cytosol)
   Genes: g3234

22. Phosphoribosylaminoimidazolesuccinocarboxamide synthase, EC 6.3.2.6
   ATP + L-aspartate + 5-amino-1-(5-phospho-D-ribosyl)imidazole-4-carboxylate -> ADP + 5'-phosphoribosyl-4-(N-succinocarboxamide)-5-aminoimidazole + H+ + phosphate  (cytosol)
   Genes: g1165